Inorganic Ion Transport and Metabolism in an organism or community that the file does not name
Subsystem of iOcol (maureencarey/paradigm), a genome-scale metabolic model of an organism or community that the file does not name. It holds 7 reactions and 2 genes.
The model file names no subsystems; reactions are grouped by the subsystem or pathway that their identifiers have in BiGG, VMH, KEGG or MetaCyc, so a group may be only a fragment of its pathway.

- 4 Fe2+ + 4 H+ + O2 => 4 Iron (Fe3+) + 2 H2O in the cytoplasm. Ferroxidase (EC 1.16.3.1), encoded by M896_011240 or M896_070430.
- ATP [cytoplasm] + Cu+ [cytoplasm] + H2O [cytoplasm] => ADP [cytoplasm] + Cu+ [extracellular] + H+ [cytoplasm] + Phosphate [cytoplasm]. Copper (Cu +1) ABC transporter (periplasm) (EC 3.6.3.54), no gene assigned.
- ATP [cytoplasm] + Fe(III)hydroxamate [extracellular] + H2O [cytoplasm] => ADP [cytoplasm] + Fe(III)hydroxamate [cytoplasm] + H+ [cytoplasm] + Phosphate [cytoplasm]. Ferric-dicitrate transport via ABC system (periplasm), no gene assigned.
- ATP [cytoplasm] + H2O [cytoplasm] + Tungstate [extracellular] => ADP [cytoplasm] + H+ [cytoplasm] + Phosphate [cytoplasm] + Tungstate [cytoplasm]. Tungstate transport via ABC system (periplasm) (EC 3.6.3.55), no gene assigned.
- ATP [cytoplasm] + Ferrichrome [extracellular] + H2O [cytoplasm] => ADP [cytoplasm] + Ferrichrome [cytoplasm] + H+ [cytoplasm] + Phosphate [cytoplasm]. Ferrichrome transport via ABC system (periplasm) (EC 3.6.3.34), no gene assigned.
- ATP [cytoplasm] + Generic ferrioxamine-Fe-III [extracellular] + H2O [cytoplasm] => ADP [cytoplasm] + Generic ferrioxamine-Fe-III [cytoplasm] + H+ [cytoplasm] + Phosphate [cytoplasm]. Ferroxamine transport via ABC system (periplasm), no gene assigned.
- ATP [cytoplasm] + Fe(III)dicitrate [extracellular] + H2O [cytoplasm] => ADP [cytoplasm] + 2 Citrate [cytoplasm] + Iron (Fe3+) [cytoplasm] + H+ [cytoplasm] + Phosphate [cytoplasm]. Iron transport from ferric-dicitrate via ABC system (periplasm), no gene assigned.

Genes: M896_011240, M896_070430